Transport in Escherichia coli (genome 562.60615) (part 2 of 2)
Subsystem of BiGGr 562_60615, a genome-scale metabolic model of Escherichia coli (genome 562.60615). It holds 132 reactions and 101 genes.
The model file names no subsystems; reactions are grouped by the subsystem or pathway that their identifiers have in BiGG, VMH, KEGG or MetaCyc, so a group may be only a fragment of its pathway.

reaction | equation | compartment | EC | gene rule | PMID
__Ecoli_panGEMs__PGP120abcpp: Phosphatidylglycerophosphate transport via ABC system (n-C12:0, periplasm) | ATP(4-) [cytosol] + H2O [cytosol] + Phosphatidylglycerophosphate (didodecanoyl, n-C12:0) [cytosol] -> ADP(3-) [cytosol] + hydron [cytosol] + Phosphatidylglycerophosphate (didodecanoyl, n-C12:0) [periplasm] + phosphate [cytosol] | several | - | EPLELBPG_00954 | -
__Ecoli_panGEMs__PGP161abcpp: Phosphatidylglycerophosphate transport via ABC system (n-C16:1, periplasm) | ATP(4-) [cytosol] + H2O [cytosol] + Phosphatidylglycerophosphate (dihexadec-9-enoyl, n-C16:1) [cytosol] -> ADP(3-) [cytosol] + hydron [cytosol] + Phosphatidylglycerophosphate (dihexadec-9-enoyl, n-C16:1) [periplasm] + phosphate [cytosol] | several | - | EPLELBPG_00954 | -
__Ecoli_panGEMs__PGP181abcpp: Phosphatidylglycerophosphate transport via ABC system (n-C18:1, periplasm) | ATP(4-) [cytosol] + H2O [cytosol] + Phosphatidylglycerophosphate (dioctadec-11-enoyl, n-C18:1) [cytosol] -> ADP(3-) [cytosol] + hydron [cytosol] + Phosphatidylglycerophosphate (dioctadec-11-enoyl, n-C18:1) [periplasm] + phosphate [cytosol] | several | - | EPLELBPG_00954 | -
__Ecoli_panGEMs__PA120abcpp: Phosphatidate transport via ABC system (n-C12:0, periplasm) | ATP(4-) [cytosol] + H2O [cytosol] + 1,2-didodecanoyl-sn-glycerol 3-phosphate [cytosol] -> ADP(3-) [cytosol] + hydron [cytosol] + 1,2-didodecanoyl-sn-glycerol 3-phosphate [periplasm] + phosphate [cytosol] | several | - | EPLELBPG_00954 | -
__Ecoli_panGEMs__PA181abcpp: Phosphatidate transport via ABC system (n-C18:1, periplasm) | ATP(4-) [cytosol] + H2O [cytosol] + 1,2-dioctadec-11-enoyl-sn-glycerol 3-phosphate [cytosol] -> ADP(3-) [cytosol] + hydron [cytosol] + 1,2-dioctadec-11-enoyl-sn-glycerol 3-phosphate [periplasm] + phosphate [cytosol] | several | - | EPLELBPG_00954 | -
__Ecoli_panGEMs__2AGPG140tipp: 2-Acyl-sn-glycero-3-phosphoglycerol (n-C14:0) transporter via facilitated diffusion (periplasm) | 2-Acyl-sn-glycero-3-phosphoglycerol (n-C14:0) [periplasm] -> 2-Acyl-sn-glycero-3-phosphoglycerol (n-C14:0) [cytosol] | several | - | EPLELBPG_03706 | -
__Ecoli_panGEMs__2AGPG160tipp: 2-Acyl-sn-glycero-3-phosphoglycerol (n-C16:0) transporter via facilitated diffusion (periplasm) | 2-Acyl-sn-glycero-3-phosphoglycerol (n-C16:0) [periplasm] -> 2-Acyl-sn-glycero-3-phosphoglycerol (n-C16:0) [cytosol] | several | - | EPLELBPG_03706 | -
__Ecoli_panGEMs__PG160abcpp: Phosphatidylglycerol transport via ABC system (n-C16:0, periplasm) | ATP(4-) [cytosol] + H2O [cytosol] + Phosphatidylglycerol (dihexadecanoyl, n-C16:0) [cytosol] -> ADP(3-) [cytosol] + hydron [cytosol] + Phosphatidylglycerol (dihexadecanoyl, n-C16:0) [periplasm] + phosphate [cytosol] | several | - | EPLELBPG_00954 | -
__Ecoli_panGEMs__PGP140abcpp: Phosphatidylglycerophosphate transport via ABC system (n-C14:0, periplasm) | ATP(4-) [cytosol] + H2O [cytosol] + Phosphatidylglycerophosphate (ditetradecanoyl, n-C14:0) [cytosol] -> ADP(3-) [cytosol] + hydron [cytosol] + Phosphatidylglycerophosphate (ditetradecanoyl, n-C14:0) [periplasm] + phosphate [cytosol] | several | - | EPLELBPG_00954 | -
__Ecoli_panGEMs__MALTHXtexi: Maltohexaose transport via diffusion (extracellular to periplasm) irreversible | Maltohexaose [extracellular space] -> Maltohexaose [periplasm] | several | - | EPLELBPG_02397 | -
__Ecoli_panGEMs__MALTHXabcpp: Maltohexaose transport via ABC system (periplasm) | ATP(4-) [cytosol] + H2O [cytosol] + Maltohexaose [periplasm] -> ADP(3-) [cytosol] + hydron [cytosol] + Maltohexaose [cytosol] + phosphate [cytosol] | several | - | EPLELBPG_02400 and EPLELBPG_02402 and EPLELBPG_02401 and EPLELBPG_02398 | -
__Ecoli_panGEMs__23DAPPAtex: 2,3-diaminopropionate transport via diffusion | 2,3-diaminopropionate [extracellular space] <-> 2,3-diaminopropionate [periplasm] | several | - | EPLELBPG_01690 or EPLELBPG_00939 or EPLELBPG_00546 or EPLELBPG_04353 | -
__Ecoli_panGEMs__MPTG: Murein polymerizing transglycosylase | 2 undecaprenyldiphospho-N-acetyl-(N-acetylglucosaminyl)muramoyl-L-alanyl-D-gamma-glutamyl-meso-2,6-diaminopimeloyl-D-alanyl-D-alanine(4-) [cytosol] -> 2 hydron [cytosol] + Two linked disacharide pentapeptide murein units (uncrosslinked, middle of chain) [periplasm] + 2 ditrans,polycis-undecaprenyl diphosphate(3-) [cytosol] | several | - | (EPLELBPG_00804 and EPLELBPG_01865 and EPLELBPG_03246) or (EPLELBPG_03074 and EPLELBPG_00804 and EPLELBPG_01865) or (EPLELBPG_04080 and EPLELBPG_00804 and EPLELBPG_01865) or (EPLELBPG_01806 and EPLELBPG_00804 and EPLELBPG_01865) | -
__Ecoli_panGEMs__MPTG2: Murein polymerizing transglycosylase 2 (three linked units) | Two linked disacharide pentapeptide murein units (uncrosslinked, middle of chain) [periplasm] + undecaprenyldiphospho-N-acetyl-(N-acetylglucosaminyl)muramoyl-L-alanyl-D-gamma-glutamyl-meso-2,6-diaminopimeloyl-D-alanyl-D-alanine(4-) [cytosol] -> hydron [cytosol] + Three linked disacharide pentapeptide murein units (uncrosslinked, middle of chain) [periplasm] + ditrans,polycis-undecaprenyl diphosphate(3-) [cytosol] | several | - | (EPLELBPG_01806 and EPLELBPG_00804 and EPLELBPG_01865) or (EPLELBPG_00804 and EPLELBPG_01865 and EPLELBPG_03246) or (EPLELBPG_03074 and EPLELBPG_00804 and EPLELBPG_01865) or (EPLELBPG_04080 and EPLELBPG_00804 and EPLELBPG_01865) | -
GLCtex:2: glucose transport via diffusion (extracellular to periplasm) | D-glucopyranose [extracellular space] <-> D-glucopyranose [periplasm] | several | - | EPLELBPG_01690 or EPLELBPG_00939 or EPLELBPG_00546 or EPLELBPG_04353 | -
__Ecoli_panGEMs__COLIPAabcpp: Core oligosaccharide lipid A transport via ABC system (periplasm) | ATP(4-) [cytosol] + Core oligosaccharide lipid A [cytosol] + H2O [cytosol] -> ADP(3-) [cytosol] + Core oligosaccharide lipid A [periplasm] + hydron [cytosol] + phosphate [cytosol] | several | - | EPLELBPG_00954 | -
__Ecoli_panGEMs__COLIPAabctex: Core oligosaccharide lipid A transport via ABC system (periplasm to extracellular) | ATP(4-) [cytosol] + Core oligosaccharide lipid A [periplasm] + H2O [cytosol] -> ADP(3-) [cytosol] + Core oligosaccharide lipid A [extracellular space] + hydron [cytosol] + phosphate [cytosol] | several | - | EPLELBPG_01226 and EPLELBPG_03254 and EPLELBPG_02091 and EPLELBPG_03253 and EPLELBPG_03255 and EPLELBPG_01897 and EPLELBPG_02092 | -
__Ecoli_panGEMs__PE141abcpp: Phosphatidylethanolamine transport via ABC system (n-C14:1, periplasm) | ATP(4-) [cytosol] + H2O [cytosol] + Phosphatidylethanolamine (ditetradec-7-enoyl, n-C14:1) [cytosol] -> ADP(3-) [cytosol] + hydron [cytosol] + Phosphatidylethanolamine (ditetradec-7-enoyl, n-C14:1) [periplasm] + phosphate [cytosol] | several | - | EPLELBPG_00954 | -
__Ecoli_panGEMs__PE161abcpp: Phosphatidylethanolamine transport via ABC system (n-C16:1, periplasm) | ATP(4-) [cytosol] + H2O [cytosol] + Phosphatidylethanolamine (dihexadec-9enoyl, n-C16:1) [cytosol] -> ADP(3-) [cytosol] + hydron [cytosol] + Phosphatidylethanolamine (dihexadec-9enoyl, n-C16:1) [periplasm] + phosphate [cytosol] | several | - | EPLELBPG_00954 | -
__Ecoli_panGEMs__PG140abcpp: Phosphatidylglycerol transport via ABC system (n-C14:0, periplasm) | ATP(4-) [cytosol] + H2O [cytosol] + Phosphatidylglycerol (ditetradecanoyl, n-C14:0) [cytosol] -> ADP(3-) [cytosol] + hydron [cytosol] + Phosphatidylglycerol (ditetradecanoyl, n-C14:0) [periplasm] + phosphate [cytosol] | several | - | EPLELBPG_00954 | -
__Ecoli_panGEMs__PG141abcpp: Phosphatidylglycerol transport via ABC system (n-C14:1, periplasm) | ATP(4-) [cytosol] + H2O [cytosol] + Phosphatidylglycerol (ditetradec-7-enoyl, n-C14:1) [cytosol] -> ADP(3-) [cytosol] + hydron [cytosol] + Phosphatidylglycerol (ditetradec-7-enoyl, n-C14:1) [periplasm] + phosphate [cytosol] | several | - | EPLELBPG_00954 | -
__Ecoli_panGEMs__PG180abcpp: Phosphatidylglycerol transport via ABC system (n-C18:0, periplasm) | ATP(4-) [cytosol] + H2O [cytosol] + Phosphatidylglycerol (dioctadecanoyl, n-C18:0) [cytosol] -> ADP(3-) [cytosol] + hydron [cytosol] + Phosphatidylglycerol (dioctadecanoyl, n-C18:0) [periplasm] + phosphate [cytosol] | several | - | EPLELBPG_00954 | -
__Ecoli_panGEMs__PG181abcpp: Phosphatidylglycerol transport via ABC system (n-C18:1, periplasm) | ATP(4-) [cytosol] + H2O [cytosol] + Phosphatidylglycerol (dioctadec-11-enoyl, n-C18:1) [cytosol] -> ADP(3-) [cytosol] + hydron [cytosol] + Phosphatidylglycerol (dioctadec-11-enoyl, n-C18:1) [periplasm] + phosphate [cytosol] | several | - | EPLELBPG_00954 | -
__Ecoli_panGEMs__PGP141abcpp: Phosphatidylglycerophosphate transport via ABC system (n-C14:1, periplasm) | ATP(4-) [cytosol] + H2O [cytosol] + Phosphatidylglycerophosphate (ditetradec-7-enoyl, n-C14:1) [cytosol] -> ADP(3-) [cytosol] + hydron [cytosol] + Phosphatidylglycerophosphate (ditetradec-7-enoyl, n-C14:1) [periplasm] + phosphate [cytosol] | several | - | EPLELBPG_00954 | -
__Ecoli_panGEMs__PGP160abcpp: Phosphatidylglycerophosphate transport via ABC system (n-C16:0, periplasm) | ATP(4-) [cytosol] + H2O [cytosol] + Phosphatidylglycerophosphate (dihexadecanoyl, n-C16:0) [cytosol] -> ADP(3-) [cytosol] + hydron [cytosol] + Phosphatidylglycerophosphate (dihexadecanoyl, n-C16:0) [periplasm] + phosphate [cytosol] | several | - | EPLELBPG_00954 | -
__Ecoli_panGEMs__PGP180abcpp: Phosphatidylglycerophosphate transport via ABC system (n-C18:0, periplasm) | ATP(4-) [cytosol] + H2O [cytosol] + Phosphatidylglycerophosphate (dioctadecanoyl, n-C18:0) [cytosol] -> ADP(3-) [cytosol] + hydron [cytosol] + Phosphatidylglycerophosphate (dioctadecanoyl, n-C18:0) [periplasm] + phosphate [cytosol] | several | - | EPLELBPG_00954 | -
__Ecoli_panGEMs__PG120abcpp: Phosphatidylglycerol transport via ABC system (n-C12:0, periplasm) | ATP(4-) [cytosol] + H2O [cytosol] + Phosphatidylglycerol (didodecanoyl, n-C12:0) [cytosol] -> ADP(3-) [cytosol] + hydron [cytosol] + Phosphatidylglycerol (didodecanoyl, n-C12:0) [periplasm] + phosphate [cytosol] | several | - | EPLELBPG_00954 | -
__Ecoli_panGEMs__PE140abcpp: Phosphatidylethanolamine transport via ABC system (n-C14:0, periplasm) | ATP(4-) [cytosol] + H2O [cytosol] + Phosphatidylethanolamine (ditetradecanoyl, n-C14:0) [cytosol] -> ADP(3-) [cytosol] + hydron [cytosol] + Phosphatidylethanolamine (ditetradecanoyl, n-C14:0) [periplasm] + phosphate [cytosol] | several | - | EPLELBPG_00954 | -
__Ecoli_panGEMs__2AGPE141tipp: 2-Acyl-sn-glycero-3-phosphoethanolamine (n-C14:1) transporter via facilitated diffusion (periplasm) | 2-Acyl-sn-glycero-3-phosphoethanolamine (n-C14:1) [periplasm] -> 2-Acyl-sn-glycero-3-phosphoethanolamine (n-C14:1) [cytosol] | several | - | EPLELBPG_03706 | -
__Ecoli_panGEMs__2AGPE161tipp: 2-Acyl-sn-glycero-3-phosphoethanolamine (n-C16:1) transporter via facilitated diffusion (periplasm) | 2-Acyl-sn-glycero-3-phosphoethanolamine (n-C16:1) [periplasm] -> 2-Acyl-sn-glycero-3-phosphoethanolamine (n-C16:1) [cytosol] | several | - | EPLELBPG_03706 | -
__Ecoli_panGEMs__2AGPA161tipp: 2-Acyl-sn-glycero-3-phosphatidate (n-C16:1) transporter via facilitated diffusion (periplasm) | 2-hexadec-9-enoyl-sn-glycerol 3-phosphate [periplasm] -> 2-hexadec-9-enoyl-sn-glycerol 3-phosphate [cytosol] | several | - | EPLELBPG_03706 | -
__Ecoli_panGEMs__2AGPA181tipp: 2-Acyl-sn-glycero-3-phosphatidate (n-C18:1) transporter via facilitated diffusion (periplasm) | 2-octadec-11-enoyl-sn-glycerol 3-phosphate [periplasm] -> 2-octadec-11-enoyl-sn-glycerol 3-phosphate [cytosol] | several | - | EPLELBPG_03706 | -
__Ecoli_panGEMs__2AGPG120tipp: 2-Acyl-sn-glycero-3-phosphoglycerol (n-C12:0) transporter via facilitated diffusion (periplasm) | 2-Acyl-sn-glycero-3-phosphoglycerol (n-C12:0) [periplasm] -> 2-Acyl-sn-glycero-3-phosphoglycerol (n-C12:0) [cytosol] | several | - | EPLELBPG_03706 | -
__Ecoli_panGEMs__PA141abcpp: Phosphatidate transport via ABC system (n-C14:1, periplasm) | ATP(4-) [cytosol] + H2O [cytosol] + 1,2-ditetradec-7-enoyl-sn-glycerol 3-phosphate [cytosol] -> ADP(3-) [cytosol] + hydron [cytosol] + 1,2-ditetradec-7-enoyl-sn-glycerol 3-phosphate [periplasm] + phosphate [cytosol] | several | - | EPLELBPG_00954 | -
__Ecoli_panGEMs__PA161abcpp: Phosphatidate transport via ABC system (n-C16:1, periplasm) | ATP(4-) [cytosol] + H2O [cytosol] + 1,2-dihexadec-9-enoyl-sn-glycerol 3-phosphate [cytosol] -> ADP(3-) [cytosol] + hydron [cytosol] + 1,2-dihexadec-9-enoyl-sn-glycerol 3-phosphate [periplasm] + phosphate [cytosol] | several | - | EPLELBPG_00954 | -
__Ecoli_panGEMs__PA180abcpp: Phosphatidate transport via ABC system (n-C18:0, periplasm) | ATP(4-) [cytosol] + H2O [cytosol] + 1,2-dioctadecanoyl-sn-glycerol 3-phosphate [cytosol] -> ADP(3-) [cytosol] + hydron [cytosol] + 1,2-dioctadecanoyl-sn-glycerol 3-phosphate [periplasm] + phosphate [cytosol] | several | - | EPLELBPG_00954 | -
__Ecoli_panGEMs__PE120abcpp: Phosphatidylethanolamine transport via ABC system (n-C12:0, periplasm) | ATP(4-) [cytosol] + H2O [cytosol] + Phosphatidylethanolamine (didodecanoyl, n-C12:0) [cytosol] -> ADP(3-) [cytosol] + hydron [cytosol] + Phosphatidylethanolamine (didodecanoyl, n-C12:0) [periplasm] + phosphate [cytosol] | several | - | EPLELBPG_00954 | -
__Ecoli_panGEMs__DSBAO1: DsbA protein reoxidation reaction (aerobic) | Periplasmic protein disulfide isomerase I (reduced) [periplasm] + ubiquinone-8 [cytosol] -> Periplasmic protein disulfide isomerase I (oxidized) [periplasm] + ubiquinol-8 [cytosol] | several | - | EPLELBPG_00713 and EPLELBPG_02591 | -
__Ecoli_panGEMs__TDSR1: Thiol:disulfide reductase (DsbC) | Protein disulfide isomerase II (oxidized) [periplasm] + Fused thiol:disulfide interchange protein (reduced) [cytosol] -> Protein disulfide isomerase II (reduced) [periplasm] + Fused thiol:disulfide interchange protein (oxidized) [cytosol] | several | - | EPLELBPG_03637 and EPLELBPG_02294 | -
__Ecoli_panGEMs__2AGPE181tipp: 2-Acyl-sn-glycero-3-phosphoethanolamine (n-C18:1) transporter via facilitated diffusion (periplasm) | 2-Acyl-sn-glycero-3-phosphoethanolamine (n-C18:1) [periplasm] -> 2-Acyl-sn-glycero-3-phosphoethanolamine (n-C18:1) [cytosol] | several | - | EPLELBPG_03706 | -
__Ecoli_panGEMs__2AGPA140tipp: 2-Acyl-sn-glycero-3-phosphatidate (n-C14:0) transporter via facilitated diffusion (periplasm) | 2-tetradecanoyl-sn-glycerol 3-phosphate [periplasm] -> 2-tetradecanoyl-sn-glycerol 3-phosphate [cytosol] | several | - | EPLELBPG_03706 | -
__Ecoli_panGEMs__2AGPA160tipp: 2-Acyl-sn-glycero-3-phosphatidate (n-C16:0) transporter via facilitated diffusion (periplasm) | 2-hexadecanoyl-sn-glycerol 3-phosphate [periplasm] -> 2-hexadecanoyl-sn-glycerol 3-phosphate [cytosol] | several | - | EPLELBPG_03706 | -
__Ecoli_panGEMs__2AGPA180tipp: 2-Acyl-sn-glycero-3-phosphatidate (n-C18:0) transporter via facilitated diffusion (periplasm) | 2-octadecanoyl-sn-glycerol 3-phosphate [periplasm] -> 2-octadecanoyl-sn-glycerol 3-phosphate [cytosol] | several | - | EPLELBPG_03706 | -
__Ecoli_panGEMs__2AGPA141tipp: 2-Acyl-sn-glycero-3-phosphatidate (n-C14:1) transporter via facilitated diffusion (periplasm) | 2-tetradec-7-enoyl-sn-glycerol 3-phosphate [periplasm] -> 2-tetradec-7-enoyl-sn-glycerol 3-phosphate [cytosol] | several | - | EPLELBPG_03706 | -
__Ecoli_panGEMs__PE181abcpp: Phosphatidylethanolamine transport via ABC system (n-C18:1, periplasm) | ATP(4-) [cytosol] + H2O [cytosol] + Phosphatidylethanolamine (dioctadec-11-enoyl, n-C18:1) [cytosol] -> ADP(3-) [cytosol] + hydron [cytosol] + Phosphatidylethanolamine (dioctadec-11-enoyl, n-C18:1) [periplasm] + phosphate [cytosol] | several | - | EPLELBPG_00954 | -
__Ecoli_panGEMs__TDSR2: Thiol:disulfide reductase (DsbG) | Fused thiol:disulfide interchange protein (reduced) [cytosol] + Periplasmic disulfide isomerase/thiol-disulphide oxidase (oxidized) [periplasm] -> Fused thiol:disulfide interchange protein (oxidized) [cytosol] + Periplasmic disulfide isomerase/thiol-disulphide oxidase (reduced) [periplasm] | several | - | EPLELBPG_01263 and EPLELBPG_02294 | -
__Ecoli_panGEMs__ACOLIPAabctex: Arabinose modified core oligosaccharide lipid A transport via ABC system (periplasm to extracellular) | 4-Amino-4-deoxy-L-arabinose modified core oligosaccharide lipid A [periplasm] + ATP(4-) [cytosol] + H2O [cytosol] -> 4-Amino-4-deoxy-L-arabinose modified core oligosaccharide lipid A [extracellular space] + ADP(3-) [cytosol] + hydron [cytosol] + phosphate [cytosol] | several | - | EPLELBPG_02091 and EPLELBPG_02092 and EPLELBPG_03255 and EPLELBPG_03253 and EPLELBPG_03254 and EPLELBPG_01897 and EPLELBPG_01226 | -
__Ecoli_panGEMs__ECA4COLIPAabctex: Enterobacterial common antigen (x4) core oligosaccharide lipid A transport via ABC system (periplasm to extracellular) | ATP(4-) [cytosol] + (enterobacterial common antigen)x4 core oligosaccharide lipid A [periplasm] + H2O [cytosol] -> ADP(3-) [cytosol] + (enterobacterial common antigen)x4 core oligosaccharide lipid A [extracellular space] + hydron [cytosol] + phosphate [cytosol] | several | - | EPLELBPG_02091 and EPLELBPG_02092 and EPLELBPG_03255 and EPLELBPG_03253 and EPLELBPG_03254 and EPLELBPG_01897 and EPLELBPG_01226 | -
__Ecoli_panGEMs__COLIPAPabctex: Core oligosaccharide lipid A diphosphate transport via ABC system (periplasm to extracellular) | ATP(4-) [cytosol] + Core oligosaccharide lipid A diphosphate [periplasm] + H2O [cytosol] -> ADP(3-) [cytosol] + Core oligosaccharide lipid A diphosphate [extracellular space] + hydron [cytosol] + phosphate [cytosol] | several | - | EPLELBPG_02091 and EPLELBPG_02092 and EPLELBPG_03255 and EPLELBPG_03253 and EPLELBPG_03254 and EPLELBPG_01897 and EPLELBPG_01226 | -
__Ecoli_panGEMs__DHBSZ3FEabcpp: 23dhbsz3 Fe III transport via ABC system periplasm | ATP(4-) [cytosol] + 2-3-dihydroxybenzoylserine trimer-Fe-III [periplasm] + H2O [cytosol] -> ADP(3-) [cytosol] + 2-3-dihydroxybenzoylserine trimer-Fe-III [cytosol] + hydron [cytosol] + phosphate [cytosol] | several | - | EPLELBPG_01280 and EPLELBPG_01279 and EPLELBPG_01278 and EPLELBPG_01276 | -
__Ecoli_panGEMs__FADt: FAD transporter, periplasm | FAD [cytosol] -> FAD [periplasm] | several | - | EPLELBPG_04589 | -
__Ecoli_panGEMs__PUACGAMtr: Transport of poly-?-1,6-N-acetyl-D-glucosamine (poly-?-1,6-N-acetyl-D-glucosamine synthase) | Poly-?-1,6-N-acetyl-D-glucosamine [cytosol] -> Poly-?-1,6-N-acetyl-D-glucosamine [periplasm] | several | - | EPLELBPG_00848 and EPLELBPG_00847 | -
__Ecoli_panGEMs__FADtex: FAD transport, outer membrane | FAD [periplasm] <-> FAD [extracellular space] | several | - | EPLELBPG_01690 or EPLELBPG_04353 or EPLELBPG_00546 or EPLELBPG_00939 | -
__Ecoli_panGEMs__METGLCURtex: 1-O-methyl-Beta-D-glucuronate via diffusion (extracellular) | 1-O-methyl-Beta-D-glucuronate [extracellular space] <-> 1-O-methyl-Beta-D-glucuronate [periplasm] | several | - | EPLELBPG_00546 or EPLELBPG_01690 or EPLELBPG_04353 or EPLELBPG_00939 | -
__Ecoli_panGEMs__FMNt: FMN transporter, periplasm | FMN [cytosol] -> FMN [periplasm] | several | - | EPLELBPG_04589 | -
__Ecoli_panGEMs__FMNtex: FMN transport, outer membrane | FMN [periplasm] <-> FMN [extracellular space] | several | - | EPLELBPG_00939 or EPLELBPG_01690 or EPLELBPG_04353 or EPLELBPG_00546 | -
MN2tpp:2: manganese transport in via permease (no H+) | manganese(2+) [cytosol] -> manganese(2+) [periplasm] | several | - | EPLELBPG_00077 | -
__Ecoli_panGEMs__O16A4COLIPAabctex: O16 antigen (x4) core oligosaccharide lipid A transport via ABC system (periplasm to extracellular) | ATP(4-) [cytosol] + H2O [cytosol] + (O16 antigen)x4 core oligosaccharide lipid A [periplasm] -> ADP(3-) [cytosol] + hydron [cytosol] + (O16 antigen)x4 core oligosaccharide lipid A [extracellular space] + phosphate [cytosol] | several | - | EPLELBPG_02091 and EPLELBPG_02092 and EPLELBPG_03255 and EPLELBPG_03253 and EPLELBPG_03254 and EPLELBPG_01897 and EPLELBPG_01226 | -
__Ecoli_panGEMs__ENLIPAabctex: Phosphoethanolamine lipid A transport via ABC system (periplasm to extracellular) | ATP(4-) [cytosol] + Phosphoethanolamine KDO(2)-lipid (A) [periplasm] + H2O [cytosol] -> ADP(3-) [cytosol] + Phosphoethanolamine KDO(2)-lipid (A) [extracellular space] + hydron [cytosol] + phosphate [cytosol] | several | - | EPLELBPG_02091 and EPLELBPG_02092 and EPLELBPG_03255 and EPLELBPG_03253 and EPLELBPG_03254 and EPLELBPG_01897 and EPLELBPG_01226 | -
__Ecoli_panGEMs__O16AUNDtpp: O16 antigen (flippase, cytoplasm to periplasm) | O16 antigen undecaprenyl diphosphate [cytosol] -> O16 antigen undecaprenyl diphosphate [periplasm] | several | - | GAP | -
__Ecoli_panGEMs__ENLIPIDAt2ex: Phosphoethanolamine lipid IVa transport via vector periplasm to extracellular | 1' Phosphoethanolamin lipidIVa [periplasm] -> Periplasmic lipid A binding protein [periplasm] + 1' Phosphoethanolamin lipidIVa [extracellular space] | several | - | EPLELBPG_00514 | -